One subsystem of Rhodobacter sphaeroides ATCC 17029 (jmcamza/biotech-strains-gems), a genome-scale metabolic model of Cereibacter sphaeroides ATCC 17029: 5 reactions and 2 genes.
The model file names no subsystems; reactions are grouped by the subsystem or pathway that their identifiers have in BiGG, VMH, KEGG or MetaCyc, so a group may be only a fragment of its pathway.

- Acetyl-CoA + Decanoyl CoA <-> 3-Oxododecanoyl-CoA + Coenzyme A in the cytosol. Acetyl CoA C acyltransferase  decanoyl CoA (EC 2.3.1.16), no gene assigned.
- Acetyl-CoA + Dodecanoyl CoA n C120CoA <-> 3-Oxotetradecanoyl-CoA + Coenzyme A in the cytosol. Acetyl CoA C acyltransferase  dodecanoyl CoA, no gene assigned.
- O2 + 2 2-Methylbutanoyl-CoA -> 2 H2O + 2 Trans-2-Methylbut-2-enoyl-CoA in the cytosol. Acyl CoA dehydrogenase  2 methylbutnoyl CoA (EC 1.3.99.2), encoded by WP_011841236.1.
- Nicotinamide adenine dinucleotide + Decanoyl CoA <-> Trans-Dec-2-enoyl-CoA + H+ + Nicotinamide adenine dinucleotide - reduced in the cytosol. Acyl CoA dehydrogenase  decanoyl CoA (EC 1.1.1, 1.3.99.3), encoded by WP_011840308.1 or WP_011841236.1.
- Nicotinamide adenine dinucleotide + Dodecanoyl CoA n C120CoA <-> H+ + Nicotinamide adenine dinucleotide - reduced + Trans Dodec 2 enoyl CoA in the cytosol. Acyl CoA dehydrogenase  dodecanoyl CoA, encoded by WP_011840308.1 or WP_011841236.1.

Subsystem: Lipids